matlab (sysbiolux/ISB705MetabolicNetworkModeling): Fatty acid oxidation (part 7 of 7)
Organism: Homo sapiens
961 reactions and 90 genes.

- Oxygen + Octadecenoyl Coenzyme A (N-C18:1 Coenzyme A) -> Hydrogen Peroxide + Trans,Cis-Octadeca-2,9-Dienoyl Coenzyme A in the peroxisome. Acyl Coenzyme A Oxidase (EC 1.3.3.6), encoded by ACOX3 or ACOX1.
- H2O + Trans,Cis-Octadeca-2,9-Dienoyl Coenzyme A -> (S)-3-Hydroxyoleyleoyl Coenzyme A in the peroxisome. Enoyl Coenzyme A Hydratase (EC 4.2.1.17), encoded by EHHADH.
- NAD+ + (S)-3-Hydroxyoleyleoyl Coenzyme A -> H+ + NADH + 3-Oxooleoyl Coenzyme A in the peroxisome. 3-Hydroxyacyl Coenzyme A Dehydrogenase (EC 1.1.1.35, 1.1.1.211), encoded by EHHADH or HSD17B4.
- CoA + 3-Oxooleoyl Coenzyme A -> Acetyl Coenzyme A + 7Z-Hexadecenoyl Coenzyme A in the peroxisome. Acetyl Coenzyme A C-Acyltransferase (EC 2.3.1.16), encoded by ACAA1 or MYO5B.
- Oxygen + 7Z-Hexadecenoyl Coenzyme A -> Hydrogen Peroxide + Trans,Cis-Hexadeca-2,7-Dienoyl Coenzyme A in the peroxisome. Acyl Coenzyme A Oxidase (EC 1.3.3.6), encoded by ACOX3 or ACOX1. PMID 1047780, 8973539, 11135616.
- H2O + Trans,Cis-Hexadeca-2,7-Dienoyl Coenzyme A -> (S)-3-Hydroxy-7-Hexadecenoyl Coenzyme A in the peroxisome. Enoyl Coenzyme A Hydratase (EC 4.2.1.17), encoded by EHHADH. PMID 9920399, 10407780, 9568246, 7923814.
- NAD+ + (S)-3-Hydroxy-7-Hexadecenoyl Coenzyme A -> H+ + NADH + 3-Oxo-7-Hexadecenoyl Coenzyme A in the peroxisome. 3-Hydroxyacyl Coenzyme A Dehydrogenase (EC 1.1.1.35, 1.1.1.211), encoded by EHHADH or HSD17B4. PMID 7923814, 8319713, 11427448, 9920399.
- CoA + 3-Oxo-7-Hexadecenoyl Coenzyme A -> Acetyl Coenzyme A + 5Z-Tetradecenoyl Coenzyme A in the peroxisome. Acetyl Coenzyme A C-Acyltransferase (EC 2.3.1.16), encoded by ACAA1 or MYO5B. PMID 7923814, 9920399, 9568246.
- Oxygen + 5Z-Tetradecenoyl Coenzyme A -> Hydrogen Peroxide + Trans,Cis-Myristo-2,5-Dienoyl Coenzyme A in the peroxisome. Acyl Coenzyme A Oxidase (EC 1.3.3.6), encoded by ACOX3 or ACOX1. PMID 1047780, 8973539, 11135616.
- H2O + Trans,Cis-Myristo-2,5-Dienoyl Coenzyme A -> Cis-(3S)-Hydroxytetradec-5-Enoyl Coenzyme A in the peroxisome. Enoyl Coenzyme A Hydratase (EC 4.2.1.17), encoded by EHHADH. PMID 9568246, 7923814, 9920399, 10407780.
- NAD+ + Cis-(3S)-Hydroxytetradec-5-Enoyl Coenzyme A -> H+ + NADH + 3-Oxomyrist-5-Enoyl Coenzyme A in the peroxisome. 3-Hydroxyacyl Coenzyme A Dehydrogenase (EC 1.1.1.35, 1.1.1.211), encoded by EHHADH or HSD17B4. PMID 8319713, 11427448, 9920399, 7923814.
- CoA + 3-Oxomyrist-5-Enoyl Coenzyme A -> Acetyl Coenzyme A + Cis-Dodec-3-Enoyl Coenzyme A in the peroxisome. Acetyl Coenzyme A C-Acyltransferase (EC 2.3.1.16), encoded by ACAA1 or MYO5B. PMID 9920399, 9568246, 7923814.
- Cis-Dodec-3-Enoyl Coenzyme A -> Trans-Dodec-2-Enoyl Coenzyme A in the peroxisome. Isomerization (C12:1), Peroxisomal, encoded by EHHADH or ECI2. PMID 2303409, 10419495.
- NAD+ + CoA + Oxygen + H2O + Cis-15-Tetracosenoyl Coenzyme A -> H+ + NADH + Acetyl Coenzyme A + Hydrogen Peroxide + 13-Docosenoyl Coenzyme A in the peroxisome. Fatty Acid Beta Oxidation (C24:1->C22:1), Peroxisomal, encoded by ACOX1 and EHHADH and HSD17B4 and ACAA1. PMID 20626744. one cycle of peroxisomal beta oxidation
- NAD+ + CoA + Oxygen + H2O + 13-Docosenoyl Coenzyme A -> H+ + NADH + Acetyl Coenzyme A + Hydrogen Peroxide + 11-Eicosenoyl Coenzyme A in the peroxisome. Fatty Acid Beta Oxidation (C22:1->C20:1), Peroxisomal, encoded by ACOX1 and EHHADH and HSD17B4 and ACAA1. PMID 20626744. one cycle of peroxisomal beta oxidation
- NAD+ + CoA + Oxygen + H2O + 11-Eicosenoyl Coenzyme A -> H+ + NADH + Acetyl Coenzyme A + Hydrogen Peroxide + 9-Octadecenoyl Coenzyme A in the peroxisome. Fatty Acid Beta Xoidation (C20:1->C18:1), Peroxisomal, encoded by ACOX1 and EHHADH and HSD17B4 and ACAA1. PMID 20626744, 3821403. one cycle of peroxisomal beta oxidation
- NAD+ + CoA + Oxygen + H2O + 9-Octadecenoyl Coenzyme A -> H+ + NADH + Acetyl Coenzyme A + Hydrogen Peroxide + 7-Hexadecenoyl Coenzyme A in the peroxisome. Fatty Acid Beta Xoidation (C18:1->C16:1), Peroxisomal, encoded by ACOX1 and EHHADH and HSD17B4 and ACAA1. PMID 10709653, 11296696, 11330072, 16766224, 3821403.
- NAD+ + CoA + Oxygen + H2O + 7-Hexadecenoyl Coenzyme A -> H+ + NADH + Acetyl Coenzyme A + Hydrogen Peroxide + 5-Tetradecenoyl Coenzyme A in the peroxisome. Fatty Acid Beta Xoidation (C16:1->C14:1), Peroxisomal, encoded by ACOX1 and EHHADH and HSD17B4 and ACAA1. PMID 10709653, 11296696, 11330072, 16766224.
- NAD+ + CoA + Oxygen + H2O + 5-Tetradecenoyl Coenzyme A -> H+ + NADH + Acetyl Coenzyme A + Hydrogen Peroxide + Cis-Dodec-3-Enoyl Coenzyme A in the peroxisome. Fatty Acid Beta Xoidation (C14:1->C12:1), Peroxisomal, encoded by ACOX1 and EHHADH and HSD17B4 and ACAA1. PMID 10709653, 11296696, 11330072, 16766224.
- Oxygen + Cis-15-Tetracosenoyl Coenzyme A -> Hydrogen Peroxide + Trans,Cis-2,15-Tetracosadienoyl Coenzyme A in the peroxisome. Acyl Coenzyme A Oxidase (EC 1.3.3.6), encoded by ACOX3 or ACOX1.
- H2O + Trans,Cis-2,15-Tetracosadienoyl Coenzyme A -> 3(S)-Hydroxy-Cis-15-Tetracosaenoyl Coenzyme A in the peroxisome. Enoyl Coenzyme A Hydratase (EC 4.2.1.17), encoded by EHHADH.
- NAD+ + 3(S)-Hydroxy-Cis-15-Tetracosaenoyl Coenzyme A -> H+ + NADH + 3-Oxo-Cis-15-Tetracosaenoyl Coenzyme A in the peroxisome. 3-Hydroxyacyl Coenzyme A Dehydrogenase (EC 1.1.1.35, 1.1.1.211), encoded by EHHADH or HSD17B4.
- CoA + 3-Oxo-Cis-15-Tetracosaenoyl Coenzyme A -> Acetyl Coenzyme A + Docosenoyl Coenzyme A in the peroxisome. Acetyl Coenzyme A C-Acyltransferase (EC 2.3.1.16), encoded by ACAA1 or MYO5B.
- Oxygen + Docosenoyl Coenzyme A -> Hydrogen Peroxide + Trans,Cis-2,13-Docosadienoyl Coenzyme A in the peroxisome. Acyl Coenzyme A Oxidase (EC 1.3.3.6), encoded by ACOX3 or ACOX1.
- H2O + Trans,Cis-2,13-Docosadienoyl Coenzyme A -> 3(S)-Hydroxy-13Cis-Docosenoyl Coenzyme A in the peroxisome. Enoyl Coenzyme A Hydratase (EC 4.2.1.17), encoded by EHHADH.
- NAD+ + 3(S)-Hydroxy-13Cis-Docosenoyl Coenzyme A -> H+ + NADH + 3-Oxo-13Cis-Docosenoyl Coenzyme A in the peroxisome. 3-Hydroxyacyl Coenzyme A Dehydrogenase (EC 1.1.1.35, 1.1.1.211), encoded by EHHADH or HSD17B4.
- CoA + 3-Oxo-13Cis-Docosenoyl Coenzyme A -> Acetyl Coenzyme A + 11Z-Eicosenoyl Coenzyme A in the peroxisome. Acetyl Coenzyme A C-Acyltransferase (EC 2.3.1.16), encoded by ACAA1 or MYO5B.
- Oxygen + 11Z-Eicosenoyl Coenzyme A -> Hydrogen Peroxide + Trans,Cis-2,11-Eicosadienoyl Coenzyme A in the peroxisome. Acyl Coenzyme A Oxidase (EC 1.3.3.6), encoded by ACOX3 or ACOX1.
- H2O + Trans,Cis-2,11-Eicosadienoyl Coenzyme A -> 3(S)-Hydroxy-11-Cis-Eicosenoyl Coenzyme A in the peroxisome. Enoyl Coenzyme A Hydratase (EC 4.2.1.17), encoded by EHHADH.
- NAD+ + 3(S)-Hydroxy-11-Cis-Eicosenoyl Coenzyme A -> H+ + NADH + 3-Oxo-11-Cis-Eicosenoyl Coenzyme A in the peroxisome. 3-Hydroxyacyl Coenzyme A Dehydrogenase (EC 1.1.1.35, 1.1.1.211), encoded by EHHADH or HSD17B4.
- CoA + 3-Oxo-11-Cis-Eicosenoyl Coenzyme A -> Acetyl Coenzyme A + Octadecenoyl Coenzyme A (N-C18:1 Coenzyme A) in the peroxisome. Acetyl Coenzyme A C-Acyltransferase (EC 2.3.1.16), encoded by ACAA1 or MYO5B.
- 7 H2O + 7 NAD+ + 7 CoA + 6 FAD + 10Z-Heptadecenoyl Coenzyme A -> 7 H+ + 7 NADH + 7 Acetyl Coenzyme A + Propanoyl Coenzyme A + 6 FADH2 in the mitochondrion. HMR 3396 (EC 1.1.1.35, 1.1.1.211), no gene assigned.
- 7 H2O + 7 NAD+ + 7 CoA + 6 FAD + 9Z-Heptadecenoyl Coenzyme A -> 7 H+ + 7 NADH + 7 Acetyl Coenzyme A + Propanoyl Coenzyme A + 6 FADH2 in the mitochondrion. HMR 3397 (EC 2.3.1.16), no gene assigned.
- 6 H2O + 6 NAD+ + 6 CoA + 5 FAD + 9E-Tetradecenoyl Coenzyme A -> 6 H+ + 6 NADH + 7 Acetyl Coenzyme A + 5 FADH2 in the mitochondrion. Enoyl Coenzyme A Hydratase (EC 4.2.1.17, 1.1.1.35, 1.1.1.211, 1.3.8.7, 1.3.8.8, 1.3.8.9, 2.3.1.16), encoded by ACAA1 or HSD17B10 or ACADVL or HADHA or ACADL or ACADM or ECHS1 or HADHB or HADH or ACAA2 or ACAD9.
- 8 H2O + 8 NAD+ + 8 CoA + 7 FAD + 13Z-Octadecenoyl Coenzyme A -> 8 H+ + 8 NADH + 9 Acetyl Coenzyme A + 7 FADH2 in the mitochondrion. Enoyl Coenzyme A Hydratase (EC 4.2.1.17, 1.1.1.35, 1.1.1.211, 1.3.8.7, 1.3.8.8, 1.3.8.9, 2.3.1.16), encoded by ACAA1 or HSD17B10 or ACADVL or HADHA or ACADL or ACADM or ECHS1 or HADHB or HADH or ACAA2 or ACAD9.
- 8 H2O + 8 NAD+ + 8 CoA + 7 FAD + 9E-Octadecenoic Acid -> 8 H+ + 8 NADH + 9 Acetyl Coenzyme A + 7 FADH2 in the mitochondrion. Enoyl Coenzyme A Hydratase (EC 4.2.1.17, 1.1.1.35, 1.1.1.211, 1.3.8.7, 1.3.8.8, 1.3.8.9, 2.3.1.16), encoded by ACAA1 or HSD17B10 or ACADVL or HADHA or ACADL or ACADM or ECHS1 or HADHB or HADH or ACAA2 or ACAD9.
- 8 H2O + 8 NAD+ + 8 CoA + 7 FAD + 7Z-Octadecenoyl Coenzyme A -> 8 H+ + 8 NADH + 9 Acetyl Coenzyme A + 7 FADH2 in the mitochondrion. Enoyl Coenzyme A Hydratase (EC 4.2.1.17, 1.1.1.35, 1.1.1.211, 1.3.8.7, 1.3.8.8, 1.3.8.9, 2.3.1.16), encoded by ACAA1 or HSD17B10 or ACADVL or HADHA or ACADL or ACADM or ECHS1 or HADHB or HADH or ACAA2 or ACAD9.
- 9 H2O + 9 NAD+ + 9 CoA + 8 FAD + 9Z-Eicosenoyl Coenzyme A -> 9 H+ + 9 NADH + 10 Acetyl Coenzyme A + 8 FADH2 in the mitochondrion. Enoyl Coenzyme A Hydratase (EC 4.2.1.17, 1.1.1.35, 1.1.1.211, 1.3.8.7, 1.3.8.8, 1.3.8.9, 2.3.1.16), encoded by ACAA1 or HSD17B10 or ACADVL or HADHA or ACADL or ACADM or ECHS1 or HADHB or HADH or ACAA2 or ACAD9.
- 9 H2O + 9 NAD+ + 9 CoA + 7 FAD + 8Z,11Z-Eicosadienoyl Coenzyme A -> 9 H+ + 9 NADH + 10 Acetyl Coenzyme A + 7 FADH2 in the mitochondrion. Enoyl Coenzyme A Hydratase (EC 4.2.1.17, 1.1.1.35, 1.1.1.211, 1.3.8.7, 1.3.8.8, 1.3.8.9, 2.3.1.16), encoded by ACAA1 or HSD17B10 or ACADVL or HADHA or ACADL or ACADM or ECHS1 or HADHB or HADH or ACAA2 or ACAD9.
- 9 H2O + 9 NAD+ + 9 CoA + 6 FAD + 5Z,8Z,11Z-Eicosatrienoyl Coenzyme A -> 9 H+ + 9 NADH + 10 Acetyl Coenzyme A + 6 FADH2 in the mitochondrion. Enoyl Coenzyme A Hydratase (EC 4.2.1.17, 1.1.1.35, 1.1.1.211, 1.3.8.7, 1.3.8.8, 1.3.8.9, 2.3.1.16), encoded by ACAA1 or HSD17B10 or ACADVL or HADHA or ACADL or ACADM or ECHS1 or HADHB or HADH or ACAA2 or ACAD9.
- 10 H2O + 10 NAD+ + 10 CoA + 9 FAD + 11Z-Docosenoyl Coenzyme A -> 10 H+ + 10 NADH + 11 Acetyl Coenzyme A + 9 FADH2 in the mitochondrion. Enoyl Coenzyme A Hydratase (EC 4.2.1.17, 1.1.1.35, 1.1.1.211, 1.3.8.7, 1.3.8.8, 1.3.8.9, 2.3.1.16), encoded by ACAA1 or HSD17B10 or ACADVL or HADHA or ACADL or ACADM or ECHS1 or HADHB or HADH or ACAA2 or ACAD9.
- 9 H2O + 9 NAD+ + 9 CoA + 7 FAD + (11Z,14Z)-Icosadienoyl Coenzyme A -> 9 H+ + 9 NADH + 10 Acetyl Coenzyme A + 7 FADH2 in the mitochondrion. Enoyl Coenzyme A Hydratase (EC 4.2.1.17, 1.1.1.35, 1.1.1.211, 1.3.8.7, 1.3.8.8, 1.3.8.9, 2.3.1.16), encoded by ACAA1 or HSD17B10 or ACADVL or HADHA or ACADL or ACADM or ECHS1 or HADHB or HADH or ACAA2 or ACAD9.
- 10 H2O + 10 NAD+ + 10 CoA + 8 FAD + 13Z,16Z-Docosadienoyl Coenzyme A -> 10 H+ + 10 NADH + 11 Acetyl Coenzyme A + 8 FADH2 in the mitochondrion. Enoyl Coenzyme A Hydratase (EC 4.2.1.17, 1.1.1.35, 1.1.1.211, 1.3.8.7, 1.3.8.8, 1.3.8.9, 2.3.1.16), encoded by ACAA1 or HSD17B10 or ACADVL or HADHA or ACADL or ACADM or ECHS1 or HADHB or HADH or ACAA2 or ACAD9.
- 10 H2O + 10 NAD+ + 10 CoA + 7 FAD + 10Z,13Z,16Z-Docosatrienoyl Coenzyme A -> 10 H+ + 10 NADH + 11 Acetyl Coenzyme A + 7 FADH2 in the mitochondrion. Enoyl Coenzyme A Hydratase (EC 4.2.1.17, 1.1.1.35, 1.1.1.211, 1.3.8.7, 1.3.8.8, 1.3.8.9, 2.3.1.16), encoded by ACAA1 or HSD17B10 or ACADVL or HADHA or ACADL or ACADM or ECHS1 or HADHB or HADH or ACAA2 or ACAD9.
- 9 H2O + 9 NAD+ + 9 CoA + 6 FAD + 11Z,14Z,17Z-Eicosatrienoyl Coenzyme A -> 9 H+ + 9 NADH + 10 Acetyl Coenzyme A + 6 FADH2 in the mitochondrion. Enoyl Coenzyme A Hydratase (EC 4.2.1.17, 1.1.1.35, 1.1.1.211, 1.3.8.7, 1.3.8.8, 1.3.8.9, 2.3.1.16), encoded by ACAA1 or HSD17B10 or ACADVL or HADHA or ACADL or ACADM or ECHS1 or HADHB or HADH or ACAA2 or ACAD9.
- 10 H2O + 10 NAD+ + 10 CoA + 7 FAD + 13Z,16Z,19Z-Docosatrienoyl Coenzyme A -> 10 H+ + 10 NADH + 11 Acetyl Coenzyme A + 7 FADH2 in the mitochondrion. Enoyl Coenzyme A Hydratase (EC 4.2.1.17, 1.1.1.35, 1.1.1.211, 1.3.8.7, 1.3.8.8, 1.3.8.9, 2.3.1.16), encoded by ACAA1 or HSD17B10 or ACADVL or HADHA or ACADL or ACADM or ECHS1 or HADHB or HADH or ACAA2 or ACAD9.
- 10 H2O + 10 NAD+ + 10 CoA + 6 FAD + 10Z,13Z,16Z,19Z-Docosatetraenoyl Coenzyme A -> 10 H+ + 10 NADH + 11 Acetyl Coenzyme A + 6 FADH2 in the mitochondrion. Enoyl Coenzyme A Hydratase (EC 4.2.1.17, 1.1.1.35, 1.1.1.211, 1.3.8.7, 1.3.8.8, 1.3.8.9, 2.3.1.16), encoded by ACAA1 or HSD17B10 or ACADVL or HADHA or ACADL or ACADM or ECHS1 or HADHB or HADH or ACAA2 or ACAD9.
- FADH2 + Electron Transfer Flavoprotein Oxidized -> FAD + Electron Transfer Flavoprotein Reduced in the mitochondrion. Electron Transfer Flavoprotein, encoded by (ETFB and ETFA) or (ETFB and ETFA). PMID 3170610, 7601336. TV (5/4/05) Voet p.571
- Ubiquinone-10 + Electron Transfer Flavoprotein Reduced -> Ubiquinol-10 + Electron Transfer Flavoprotein Oxidized in the mitochondrion. Electron Transfer Flavoprotein-Ubiquinone Oxidoreductase (EC 1.5.5.1), encoded by ETFDH. PMID 10444348, 12049629. TV Ruzicka F, JBC, 1977
- ATP + CoA + Pentadecanoic Acid -> AMP + Diphosphate + Pentadecanoyl Coenzyme A in the cytosol. Fatty-Acid- Coenzyme A Ligase (EC 6.2.1.3), encoded by ACSL4 or ACSL1 or ACSL3 or ACSL3. PMID 15292367.
- H2O + Pentadecanoyl Coenzyme A -> H+ + CoA + Pentadecanoic Acid in the cytosol. Palmitoyl Coenzyme A Hydrolase (EC 3.1.2.2), encoded by ACOT7 or ACOT2 or BAAT or ACOT4 or ACOT1 or ACOT6 or LOC344967.
- ATP + CoA + Hexadecanoate (N-C16:0) -> AMP + Diphosphate + Palmitoyl Coenzyme A (N-C16:0 Coenzyme A) in the cytosol. C160 Fatty Acid Activation (EC 6.2.1.3), encoded by ACSL3 or ACSL5 or ACSL1 or ACSL3 or ACSL4 or ACSBG2. PMID 1531127. TV catalyzed by acyl-CoA synthetases
- H2O + Palmitoyl Coenzyme A (N-C16:0 Coenzyme A) -> H+ + CoA + Hexadecanoate (N-C16:0) in the cytosol. Hydrolysis of Hexadecenoyl Coenzyme A (N-C16:1CoA) to Hexadecanoate (EC 3.1.2.2), no gene assigned. hydrolysis of acylCoA to release the free fatty acids. One proton added to product side for mass and element balancing.
- ATP + CoA + Margaric Acid -> AMP + Diphosphate + Heptadecanoyl Coenzyme A in the cytosol. Fatty-Acid- Coenzyme A Ligase (EC 6.2.1.3), encoded by ACSL4 or ACSL1 or ACSL3 or ACSL3. PMID 15292367.
- H2O + Heptadecanoyl Coenzyme A -> H+ + CoA + Margaric Acid in the cytosol. Palmitoyl Coenzyme A Hydrolase (EC 3.1.2.2), encoded by ACOT7 or ACOT2 or BAAT or ACOT4 or ACOT1 or ACOT6 or LOC344967.
- ATP + CoA + Linoleate -> AMP + Diphosphate + Linoleic Coenzyme A in the cytosol. Fatty-Acid- Coenzyme A Ligase (EC 6.2.1.3), encoded by ACSL1 or ACSL4 or ACSBG2 or ACSL3. PMID 15292367.
- H+ + Linoleic Coenzyme A + Malonyl Coenzyme A -> CO2 + CoA + 3-Oxoeicosa-Cis,Cis-11,14-Dienoyl Coenzyme A in the cytosol. RE3161, encoded by ELOVL4 or ELOVL6 or ELOVL5 or ELOVL2. PMID 10970790.
- H+ + NADPH + 3-Oxoeicosa-Cis,Cis-11,14-Dienoyl Coenzyme A <-> NADP+ + (3S)-Hydroxy-Eicosa-Cis,Cis-11,14-Dienoyl Coenzyme A in the cytosol. RE3162, no gene assigned. PMID 10970790.
- (3S)-Hydroxy-Eicosa-Cis,Cis-11,14-Dienoyl Coenzyme A <-> H2O + Trans,Cis,Cis-2,11,14-Eicosatrienoyl Coenzyme A in the cytosol. RE3163, no gene assigned. PMID 10970790.
- H+ + NADPH + Trans,Cis,Cis-2,11,14-Eicosatrienoyl Coenzyme A <-> NADP+ + (11Z,14Z)-Icosadienoyl Coenzyme A in the cytosol. RE3164, no gene assigned. PMID 10970790.
- H2O + (11Z,14Z)-Icosadienoyl Coenzyme A -> H+ + CoA + Cis,Cis-11,14-Eicosadienoic Acid in the cytosol. Acylcoa Hydrolase, Cis, Cis-11, 14-Eicosadienoyl Coenzyme A (EC 3.1.2.2), no gene assigned. hydrolysis of acylCoA to release the free fatty acids. One proton added to product side for mass and element balancing.
- H2O + (11Z,14Z)-Icosadienoyl Coenzyme A -> H+ + CoA + 11Z,14Z-Eicosadienoic Acid in the cytosol. Palmitoyl Coenzyme A Hydrolase (EC 3.1.2.2), encoded by ACOT7 or ACOT2 or BAAT or ACOT4 or ACOT1 or ACOT6 or LOC344967.
- H2O + Trans,Cis,Cis-2,11,14-Eicosatrienoyl Coenzyme A -> H+ + CoA + Trans,Cis,Cis-2,11,14-Eicosatrienoic Acid in the cytosol. Hydrolysis of Trans, Cis, Cis-2, 11, 14-Eicosatrienoyl Coenzyme A to Trans, Cis, Cis-2, 11, 14-Eicosatrienoic Acid (EC 3.1.2.2), encoded by ACOT1 or ACOT7 or ACOT11 or ACOT13. PMID 11755680. Acyl-CoA thioesterases are a group of enzymes that catalyze the hydrolysis of acyl-CoAs to the free fatty acid and coenzyme A (CoASH), providing the potential to regulate intracellular levels of acyl-CoAs, free fatty acids and CoASH. These enzymes are localized in almost all cellular compartments such as endoplasmic reticulum, cytosol, mitochondrial and peroxisomes. Acyl-CoA thioesterases are highly regulated by peroxisome proliferator-activated receptors (PPARs), and other nutritional factors, which has led to the conclusion that they are involved in lipid metabolism. Cellular locations of th
- H2O + Linoleic Coenzyme A -> H+ + CoA + Linoleate in the cytosol. Palmitoyl Coenzyme A Hydrolase (EC 3.1.2.2), encoded by ACOT7 or ACOT2 or BAAT or ACOT4 or ACOT1 or ACOT6 or LOC344967.
- Oxygen + H+ + NADPH + Linoleate -> H2O + NADP+ + 9,10-Epoxyoctadecenoic acid (9(10)-EpOME) in the cytosol. Formation of 9 (10)-Epome (EC 1.14.14.1), encoded by CYP2D6. PMID 21962087. smiley solution for gap filling
- ATP + CoA + Linoelaidic Acid (All Trans C18:2) -> AMP + Diphosphate + (6Z,9Z)-Octadecadienoyl Coenzyme A in the cytosol. Fatty-Acid- Coenzyme A Ligase (EC 6.2.1.3), encoded by ACSL1. PMID 15292367.
- H2O + (6Z,9Z)-Octadecadienoyl Coenzyme A -> H+ + CoA + Linoelaidic Acid (All Trans C18:2) in the cytosol. Palmitoyl Coenzyme A Hydrolase (EC 3.1.2.2), encoded by ACOT7 or ACOT2 or BAAT or ACOT4 or ACOT1 or ACOT6 or LOC344967.
- ATP + CoA + Gamma-Linolenate -> AMP + Diphosphate + Gamma-Linolenoyl Coenzyme A in the cytosol. Fatty-Acid- Coenzyme A Ligase (EC 6.2.1.3), encoded by ACSL1 or ACSL4 or ACSL3 or ACSBG2 or ACSL6 or ACSL5. PMID 15292367.
- H+ + Gamma-Linolenoyl Coenzyme A + Malonyl Coenzyme A -> CO2 + CoA + 3-Oxo-Dihomo-Gama-Linolenoyl Coenzyme A in the cytosol. RE3103 (EC 1.13.11.31), encoded by ELOVL4 or ELOVL6 or ELOVL5 or ELOVL2. PMID 10970790.
- H2O + Gamma-Linolenoyl Coenzyme A -> H+ + CoA + Gamma-Linolenate in the cytosol. Palmitoyl Coenzyme A Hydrolase (EC 3.1.2.2), encoded by ACOT7 or ACOT2 or BAAT or ACOT4 or ACOT1 or ACOT6 or LOC344967.
- ATP + CoA + Stearidonic Acid C18:4, N-3 -> AMP + Diphosphate + Stearidonoyl Coenzyme A in the cytosol. Fatty-Acid- Coenzyme A Ligase (EC 6.2.1.3), encoded by ACSL1. PMID 15292367.
- H+ + Stearidonoyl Coenzyme A + Malonyl Coenzyme A -> CO2 + CoA + 3-Keto-Eicosa-8,11,14,17-All-Cis-Tetraenoyl Coenzyme A in the cytosol. RE3110 (EC 3.3.2.9), encoded by ELOVL4 or ELOVL6 or ELOVL5 or ELOVL2. PMID 10970790.
- H+ + NADPH + 3-Keto-Eicosa-8,11,14,17-All-Cis-Tetraenoyl Coenzyme A <-> NADP+ + 3(S)-Hydroxy-All-Cis-8,11,14,17-Eicosatetraenoyl Coenzyme A in the cytosol. RE3112 (EC 1.13.11.34), no gene assigned. PMID 10970790.
- 3(S)-Hydroxy-All-Cis-8,11,14,17-Eicosatetraenoyl Coenzyme A <-> H2O + Eicosa-2E,8Z,11Z,14Z,17Z-Pentaenoyl Coenzyme A in the cytosol. RE3113 (EC 1.2.1.36), no gene assigned. PMID 10970790.
- H+ + NADPH + Eicosa-2E,8Z,11Z,14Z,17Z-Pentaenoyl Coenzyme A <-> NADP+ + (8Z,11Z,14Z,17Z)-Eicosatetraenoyl Coenzyme A in the cytosol. RE3106 (EC 3.3.2.9), no gene assigned. PMID 10970790.
- H+ + (8Z,11Z,14Z,17Z)-Eicosatetraenoyl Coenzyme A + Malonyl Coenzyme A -> CO2 + CoA + 3-Oxo-Docosa-10,13,16,19-All-Cis-Tetraenoyl Coenzyme A in the cytosol. RE3170, encoded by ELOVL4 or ELOVL6 or ELOVL5 or ELOVL2. PMID 10970790.
- H+ + NADPH + 3-Oxo-Docosa-10,13,16,19-All-Cis-Tetraenoyl Coenzyme A <-> NADP+ + 3(S)-Hydroxy-Docosa-10,13,16,19-All-Cis-Tetraenoyl Coenzyme A in the cytosol. RE3171 (EC 1.3.3.6), no gene assigned. PMID 10970790.
- 3(S)-Hydroxy-Docosa-10,13,16,19-All-Cis-Tetraenoyl Coenzyme A <-> H2O + Trans,Cis,Cis,Cis,Cis-2,10,13,16,19-Docosapentaenoyl Coenzyme A in the cytosol. RE3172 (EC 6.2.1.3), no gene assigned. PMID 10970790.
- H+ + NADPH + Trans,Cis,Cis,Cis,Cis-2,10,13,16,19-Docosapentaenoyl Coenzyme A <-> NADP+ + 10Z,13Z,16Z,19Z-Docosatetraenoyl Coenzyme A in the cytosol. RE3169 (EC 4.2.1.17), no gene assigned. PMID 10970790.
- H+ + Malonyl Coenzyme A + 10Z,13Z,16Z,19Z-Docosatetraenoyl Coenzyme A -> CO2 + CoA + 3-Oxo-Tetracosa-12,15,18,21-All-Cis-Tetraenoyl Coenzyme A in the cytosol. RE3174, encoded by ELOVL4 or ELOVL6 or ELOVL5 or ELOVL2. PMID 10970790.
- H2O + 10Z,13Z,16Z,19Z-Docosatetraenoyl Coenzyme A -> H+ + CoA + 10Z,13Z,16Z,19Z-Docosatetraenoic Acid in the cytosol. Palmitoyl Coenzyme A Hydrolase (EC 3.1.2.2), encoded by ACOT7 or ACOT2 or BAAT or ACOT4 or ACOT1 or ACOT6 or LOC344967.
- H2O + (8Z,11Z,14Z,17Z)-Eicosatetraenoyl Coenzyme A -> H+ + CoA + Omega-3-Arachidonic Acid in the cytosol. Palmitoyl Coenzyme A Hydrolase (EC 3.1.2.2), encoded by ACOT7 or ACOT2 or BAAT or ACOT4 or ACOT1 or ACOT6 or LOC344967.
- ATP + CoA + Omega-3-Arachidonic Acid -> AMP + Diphosphate + (8Z,11Z,14Z,17Z)-Eicosatetraenoyl Coenzyme A in the cytosol. Fatty-Acid- Coenzyme A Ligase (EC 6.2.1.3), encoded by ACSL1. PMID 15292367. rev version  so additional rxn doesn't need to be added to "unload" AA alternate to arachidonic acid (n-3 rather than n-6) NJ
- H2O + Stearidonoyl Coenzyme A -> H+ + CoA + Stearidonic Acid C18:4, N-3 in the cytosol. Palmitoyl Coenzyme A Hydrolase (EC 3.1.2.2), encoded by ACOT7 or ACOT2 or BAAT or ACOT4 or ACOT1 or ACOT6 or LOC344967.
- 8 H+ + ATP + CoA + Stearidonic Acid C18:4, N-3 -> AMP + Diphosphate + Stearoyl Coenzyme A (N-C18:0 Coenzyme A) in the cytosol. Long-Chain-Fatty-Acid---Coa Ligase (EC 6.2.1.3), encoded by ACSL4 or ACSL3 or ACSBG2 or SLC27A2 or ACSL1 or ACSL6 or ACSL5. PMID 8584017.
- ATP + CoA + Arachidonate -> AMP + Diphosphate + Arachidonoyl Coenzyme A in the cytosol. Fatty-Acid- Coenzyme A Ligase (EC 6.2.1.3), encoded by ACSL3 or ACSL3 or ACSL1 or ACSL4 or ACSL4 or ACSBG2. PMID 15292367. rev version  so additional rxn doesn't need to be added to "unload" AA NJ. Merged GPR from FACOAL204 and FACOAL204i - (May 2011) IT
- H+ + Arachidonoyl Coenzyme A + Malonyl Coenzyme A -> CO2 + CoA + 3-Oxo-Docosa-7,10,13,16-All-Cis-Tetraenoyl Coenzyme A in the cytosol. RE3151 (EC 1.1.1.145), encoded by ELOVL4 or ELOVL6 or ELOVL5 or ELOVL2. PMID 10970790.
- H+ + NADPH + 3-Oxo-Docosa-7,10,13,16-All-Cis-Tetraenoyl Coenzyme A <-> NADP+ + 3(S)-Hydroxy-Docosa-7,10,13,16-All-Cis-Tetraenoyl Coenzyme A in the cytosol. RE3152 (EC 1.1.1.145), no gene assigned. PMID 10970790.
- 3(S)-Hydroxy-Docosa-7,10,13,16-All-Cis-Tetraenoyl Coenzyme A <-> H2O + 2E,7Z,10Z,13Z,16Z-Docosapentaenoyl Coenzyme A in the cytosol. RE3153, no gene assigned. PMID 10970790.
- H2O + Arachidonoyl Coenzyme A -> H+ + CoA + Arachidonate in the cytosol. Palmitoyl Coenzyme A Hydrolase (EC 3.1.2.2), encoded by ACOT7 or ACOT2 or BAAT or ACOT4 or ACOT1 or ACOT6 or LOC344967.
- ATP + CoA + Timnodonic Acid C20:5, N-3 -> AMP + Diphosphate + Eicosa-5,8,11,14,17-All-Cis-Pentaenoyl Coenzyme A in the cytosol. Fatty-Acid- Coenzyme A Ligase (EC 6.2.1.3), encoded by ACSL1. PMID 15292367.
- H+ + Eicosa-5,8,11,14,17-All-Cis-Pentaenoyl Coenzyme A + Malonyl Coenzyme A -> CO2 + CoA + 3-Oxo-Docosa-7,10,13,16,19-All-Cis-Pentaenoyl Coenzyme A in the cytosol. RE3120, encoded by ELOVL4 or ELOVL6 or ELOVL5 or ELOVL2. PMID 10970790.
- H+ + NADPH + 3-Oxo-Docosa-7,10,13,16,19-All-Cis-Pentaenoyl Coenzyme A <-> NADP+ + 3(S)-Hydroxy-Docosa-7,10,13,16,19-All-Cis-Pentaenoyl Coenzyme A in the cytosol. RE3121 (EC 6.2.1.3), no gene assigned. PMID 10970790.
- 3(S)-Hydroxy-Docosa-7,10,13,16,19-All-Cis-Pentaenoyl Coenzyme A <-> H2O + 2-Trans-7,10,13,16,19-All-Cis-Docosahexaenoyl Coenzyme A in the cytosol. RE3122 (EC 6.2.1.24), no gene assigned. PMID 10970790.
- H+ + NADPH + 2-Trans-7,10,13,16,19-All-Cis-Docosahexaenoyl Coenzyme A <-> NADP+ + Docosa-7,10,13,16,19-All-Cis-Pentaenoyl Coenzyme A in the cytosol. RE3119, no gene assigned. PMID 10970790.
- H2O + Docosa-7,10,13,16,19-All-Cis-Pentaenoyl Coenzyme A -> H+ + CoA + Docosapentaenoic Acid in the cytosol. Palmitoyl Coenzyme A Hydrolase (EC 3.1.2.2), encoded by ACOT7 or ACOT2 or BAAT or ACOT4 or ACOT1 or ACOT6 or LOC344967.
- ATP + CoA + Docosapentaenoic Acid -> AMP + Diphosphate + Docosa-7,10,13,16,19-All-Cis-Pentaenoyl Coenzyme A in the cytosol. Fatty-Acid- Coenzyme A Ligase (EC 6.2.1.3), encoded by ACSL1. PMID 15292367.
- H2O + Eicosa-5,8,11,14,17-All-Cis-Pentaenoyl Coenzyme A -> H+ + CoA + Timnodonic Acid C20:5, N-3 in the cytosol. Palmitoyl Coenzyme A Hydrolase (EC 3.1.2.2), encoded by ACOT7 or ACOT2 or BAAT or ACOT4 or ACOT1 or ACOT6 or LOC344967.
- ATP + CoA + Adrenic Acid -> AMP + Diphosphate + Adrenoyl Coenzyme A in the cytosol. Fatty-Acid- Coenzyme A Ligase (EC 6.2.1.3), encoded by ACSL1. PMID 15292367.
- H2O + Adrenoyl Coenzyme A -> H+ + CoA + Adrenic Acid in the cytosol. Palmitoyl Coenzyme A Hydrolase (EC 3.1.2.2), encoded by ACOT7 or ACOT2 or BAAT or ACOT4 or ACOT1 or ACOT6 or LOC344967.
- ATP + CoA + (4Z,7Z,10Z,13Z,16Z)-Docosa-4,7,10,13,16-Pentaenoic Acid -> AMP + Diphosphate + (4Z,7Z,10Z,13Z,16Z)-Docosapentaenoyl Coenzyme A in the cytosol. Fatty-Acid- Coenzyme A Ligase (EC 6.2.1.3), encoded by ACSL1. PMID 15292367.
- H2O + (4Z,7Z,10Z,13Z,16Z)-Docosapentaenoyl Coenzyme A -> H+ + CoA + (4Z,7Z,10Z,13Z,16Z)-Docosa-4,7,10,13,16-Pentaenoic Acid in the cytosol. Palmitoyl Coenzyme A Hydrolase (EC 3.1.2.2), encoded by ACOT7 or ACOT2 or BAAT or ACOT4 or ACOT1 or ACOT6 or LOC344967.
- ATP + CoA + Cervonic Acid, C22:6 N-3 -> AMP + Diphosphate + Cervonyl Coenzyme A in the cytosol. Fatty-Acid- Coenzyme A Ligase (EC 6.2.1.3), encoded by ACSL1. PMID 15292367.
- H2O + Cervonyl Coenzyme A -> H+ + CoA + Cervonic Acid, C22:6 N-3 in the cytosol. Palmitoyl Coenzyme A Hydrolase (EC 3.1.2.2), encoded by ACOT7 or ACOT2 or BAAT or ACOT4 or ACOT1 or ACOT6 or LOC344967.
- ATP + CoA + 9Z,12Z,15Z,18Z-Tetracosatetraenoic Acid -> AMP + Diphosphate + (9Z,12Z,15Z,18Z)-Tetracosatetraenoyl Coenzyme A in the cytosol. Fatty-Acid- Coenzyme A Ligase (EC 6.2.1.3), encoded by ACSL1. PMID 15292367.
- H2O + (9Z,12Z,15Z,18Z)-Tetracosatetraenoyl Coenzyme A -> H+ + CoA + 9Z,12Z,15Z,18Z-Tetracosatetraenoic Acid in the cytosol. Palmitoyl Coenzyme A Hydrolase (EC 3.1.2.2), encoded by ACOT7 or ACOT2 or BAAT or ACOT4 or ACOT1 or ACOT6 or LOC344967.
- ATP + CoA + 6Z,9Z,12Z,15Z,18Z-Tetracosapentaenoic Acid -> AMP + Diphosphate + Tetracosa-6,9,12,15,18-All-Cis-Pentaenoyl Coenzyme A in the cytosol. Fatty-Acid- Coenzyme A Ligase (EC 6.2.1.3), encoded by ACSL1. PMID 15292367.
- H2O + Tetracosa-6,9,12,15,18-All-Cis-Pentaenoyl Coenzyme A -> H+ + CoA + 6Z,9Z,12Z,15Z,18Z-Tetracosapentaenoic Acid in the cytosol. Palmitoyl Coenzyme A Hydrolase (EC 3.1.2.2), encoded by ACOT7 or ACOT2 or BAAT or ACOT4 or ACOT1 or ACOT6 or LOC344967.
- ATP + CoA + 9Z,12Z,15Z,18Z,21Z-Tetracosapentaenoic Acid -> AMP + Diphosphate + (9Z,12Z,15Z,18Z,21Z)-Tetracosapentaenoyl Coenzyme A in the cytosol. Fatty-Acid- Coenzyme A Ligase (EC 6.2.1.3), encoded by ACSL1. PMID 15292367.
- H2O + (9Z,12Z,15Z,18Z,21Z)-Tetracosapentaenoyl Coenzyme A -> H+ + CoA + 9Z,12Z,15Z,18Z,21Z-Tetracosapentaenoic Acid in the cytosol. Palmitoyl Coenzyme A Hydrolase (EC 3.1.2.2), encoded by ACOT7 or ACOT2 or BAAT or ACOT4 or ACOT1 or ACOT6 or LOC344967.
- ATP + CoA + 6Z,9Z,12Z,15Z,18Z,21Z-Tetracosahexaenoic Acid -> AMP + Diphosphate + Tetracosa-6,9,12,15,18,21-All-Cis-Hexaenoyl Coenzyme A in the cytosol. Fatty-Acid- Coenzyme A Ligase (EC 6.2.1.3), encoded by ACSL1. PMID 15292367.
- H2O + Tetracosa-6,9,12,15,18,21-All-Cis-Hexaenoyl Coenzyme A -> H+ + CoA + 6Z,9Z,12Z,15Z,18Z,21Z-Tetracosahexaenoic Acid in the cytosol. Palmitoyl Coenzyme A Hydrolase (EC 3.1.2.2), encoded by ACOT7 or ACOT2 or BAAT or ACOT4 or ACOT1 or ACOT6 or LOC344967.
- ATP + CoA + Cerotic Acid -> AMP + Diphosphate + Hexacosanoyl Coenzyme A in the cytosol. Fatty-Acid- Coenzyme A Ligase (N-C26:0) (EC 6.2.1.3), encoded by ACSL1. PMID 15292367. cytoplasmic version -NJ
- H2O + Hexacosanoyl Coenzyme A -> H+ + CoA + Cerotic Acid in the cytosol. Palmitoyl Coenzyme A Hydrolase (EC 3.1.2.2), encoded by ACOT7 or ACOT2 or BAAT or ACOT4 or ACOT1 or ACOT6 or LOC344967.
- 2-Hydroxyphytanoyl Coenzyme A -> Formyl Coenzyme A + Pristanal in the peroxisome. 2-Hydroxyphytanoyl Coenzyme A Lyase (EC 4.1.2), encoded by HYAL6P. PMID 10468558. pristanal is the fatty aldehyde analog of pristanic acid Catalyzes a carbon-carbon cleavage reaction; cleaves a 2-hydroxy-3-methylacyl-CoA into formyl-CoA and a 2-methyl-branched fatty aldehyde. NJ
- NAD+ + H2O + Pristanal <-> 2 H+ + NADH + Pristanic Acid in the peroxisome. Long-Chain-Aldehyde Dehydrogenase (EC 1.2.1.48), no gene assigned. PMID 11356164, 9662422.
- CoA + ATP + Pristanic Acid -> AMP + Diphosphate + (2S)-Pristanoyl Coenzyme A in the peroxisome. Long-Chain-Fatty-Acid- Coenzyme A Ligase (EC 6.2.1.3), encoded by SLC27A2 or ACSL4 or ACSL3 or ACSL1 or ACSL5 or ACSL6. PMID 11060359, 11356164. IT - fixed proton
- (2S)-Pristanoyl Coenzyme A <-> (2R)-Pristanoyl Coenzyme A in the peroxisome. Alpha-Methylacyl Coenzyme A Racemase (EC 5.1.99.4), encoded by AMACR. PMID 11060344, 11060359.
- (2R)-Pristanoyl Coenzyme A <-> Pristanoyl Coenzyme A in the peroxisome. Alpha-Methylacyl Coenzyme A Racemase (EC 5.1.99.4), encoded by AMACR. PMID 11060344, 11060359, 7649182.
- 3 NAD+ + 3 CoA + 2 Oxygen + 3 H2O + Pristanoyl Coenzyme A -> 3 H+ + 3 NADH + Acetyl Coenzyme A + 2 Hydrogen Peroxide + 4,8 Dimethylnonanoyl Coenzyme A + 2 Propanoyl Coenzyme A in the peroxisome. Peroxisomal Lumped Long Chain Fatty Acid Oxidation (EC 3.1.4.17), encoded by HSD17B4 and ACOX3 and ACAA1 and EHHADH. PMID 11591435, 12814641, 15599942, 1679347, 7487879, 8188243. lumped peroxisomal alpha and beta oxidation pristanoyl-CoA -> 4,8 diemthylnonanoyl-CoA (result of compound not known) stoichiometry for O2 is questionable at present no fad in peroxisome - 1st step of beta ox is acyl-co oxidase (not reductase) NJ
- H2O + Pristanoyl Coenzyme A -> H+ + CoA + Pristanic Acid in the peroxisome. Peroxisomal Acyl Coenzyme A Thioesterase, encoded by ACOT2. PMID 10944470.
- CoA + ATP + Pristanic Acid -> AMP + Diphosphate + (2R)-Pristanoyl Coenzyme A in the peroxisome. RE3079X (EC 1.14.13.30), encoded by SLC27A2. PMID 11356164. IT - fixed proton
- CoA + ATP + Pristanic Acid -> AMP + Diphosphate + Pristanoyl Coenzyme A in the peroxisome. Fatty Acid Activation (C15), Peroxisomal, encoded by SLC27A2. PMID 11591435, 10198260.
- NAD+ + CoA + Oxygen + H2O + Pristanoyl Coenzyme A -> H+ + NADH + Hydrogen Peroxide + Propanoyl Coenzyme A + 4,8,12-Trimethyl Tridecanoyl Coenzyme A in the peroxisome. Fatty Acid Beta Oxidation (C15Br->C13Br), Peroxisomal, encoded by ACOX3 and EHHADH and HSD17B4 and ACAA1. PMID 11591435.
- NAD+ + CoA + Oxygen + H2O + 4,8,12-Trimethyl Tridecanoyl Coenzyme A -> H+ + NADH + Acetyl Coenzyme A + Hydrogen Peroxide + 2,6,10-Trimethyl Undecanoyl Coenzyme A in the peroxisome. Fatty Acid Beta Oxidation (C13Br->C11Br), Peroxisomal, encoded by ACOX3 and EHHADH and HSD17B4 and ACAA1. PMID 11591435.
- H+ + NAD+ + CoA + Oxygen + H2O + 2,6,10-Trimethyl Undecanoyl Coenzyme A -> NADH + Hydrogen Peroxide + 4,8 Dimethylnonanoyl Coenzyme A + Propanoyl Coenzyme A in the peroxisome. Fatty Acid Beta Oxidation (C11Br->C9Br), Peroxisomal, encoded by ACOX3 and EHHADH and HSD17B4 and ACAA1. PMID 11591435. In Recon 1, the neutral formula for dmnoncoa should be corrected to C32H56N7O17P3S (HMDB11604) and charged formula to C32H52N7O17P3S with -4 as the charge. Therefore the reaction appears unbalanced here.
- Oxygen + (2S)-Pristanoyl Coenzyme A -> Hydrogen Peroxide + Trans-2,3-Dehydropristanoyl Coenzyme A in the peroxisome. Acyl Coenzyme A Oxidase (EC 1.3.3.6), encoded by ACOX3 or ACOX2 or ACOX1. PMID 11356164, 9271077.
- H2O + Trans-2,3-Dehydropristanoyl Coenzyme A <-> 3(R)-Hydroxy-Pristanoyl Coenzyme A in the peroxisome. Enoyl Coenzyme A Hydratase (EC 4.2.1.17), encoded by EHHADH. PMID 11060359.
- NAD+ + 3(R)-Hydroxy-Pristanoyl Coenzyme A <-> H+ + NADH + 3-Oxopristanoyl Coenzyme A in the peroxisome. 3-Hydroxyacyl Coenzyme A Dehydrogenase (EC 1.1.1.35), encoded by HSD17B4 or EHHADH. PMID 11060359.
- CoA + 3-Oxopristanoyl Coenzyme A -> Propanoyl Coenzyme A + 4,8,12-Trimethyl Tridecanoyl Coenzyme A in the peroxisome. 4, 8, 12-Trimethyltridecanoyl Coenzyme A:Propanoyl Coenzyme A C2-4, 8, 12-Trimethyltridecanoyltransferase (EC 2.3.1.154), encoded by ACAA1 or MYO5B. PMID 10706581, 16685654.
- H+ + Malonyl Coenzyme A -> CO2 + Acetyl Coenzyme A in the cytosol. Malonyl Coenzyme A Decarboxylase Cytoplasmic (EC 4.1.1.9), encoded by MLYCD.
- ATP + Bicarbonate + Acetyl Coenzyme A -> H+ + ADP + Orthophosphate + Malonyl Coenzyme A in the cytosol. Acetyl Coenzyme A Carboxylase (EC 6.4.1.2), encoded by ACACA or ACACA or (ACACA and ACACB) or (ACACA and ACACB) or ACACA or (ACACB and ACACA) or (ACACA and ACACB) or ACACA or (ACACA and ACACB) or ACACA.
- Oxygen + 2-Oxoglutarate + Phytanoyl Coenzyme A -> CO2 + 2-Hydroxyphytanoyl Coenzyme A + Succinate in the peroxisome. Phytanoyl Coenzyme A Dioxygenase, Peroxisomal (EC 1.14.11.18), encoded by PHYH. PMID 8954107, 9326940.
- H2O + 2-Hydroxyphytanoyl Coenzyme A + NADP+ -> 2 H+ + Formyl Coenzyme A + NADPH + Pristanic Acid in the peroxisome. Fatty Acid Alpha Oxidation (2-Hydroxyphytanoyl Coenzyme A) (NADP), Peroxisomal, encoded by HACL1 and ALDH3A2. PMID 11356164, 8144536.
- NAD+ + H2O + 2-Hydroxyphytanoyl Coenzyme A -> 2 H+ + NADH + Formyl Coenzyme A + Pristanic Acid in the peroxisome. Fatty Acid Alpha Oxidation (2-Hydroxyphytanoyl Coenzyme A) (NAD), Peroxisomal, encoded by HACL1 and ALDH3A2. PMID 11591435, 11356164.
- H2O + Phytanoyl Coenzyme A -> H+ + CoA + Phytanate in the peroxisome. Peroxisomal Acyl Coenzyme A Thioesterase, encoded by ACOT2. PMID 10944470.
- CoA + ATP + Phytanate -> AMP + Diphosphate + Phytanoyl Coenzyme A in the peroxisome. Fatty Acid Activation (C16Br), Peroxisomal, encoded by SLC27A2. PMID 11591435.
- ATP + CoA + Hexadecenoate (N-C16:1) -> AMP + Diphosphate + Trans-Hexadec-2-Enoyl Coenzyme A in the cytosol. Long-Chain-Fatty-Acid---Coa Ligase (EC 6.2.1.3), encoded by ACSL4 or ACSL3 or ACSBG2 or SLC27A2 or ACSL1 or ACSL6 or ACSL5. PMID 8584017.
- ATP + CoA + Hexadecenoate (N-C16:1) -> AMP + Diphosphate + Palmitoleyl Coenzyme A in the cytosol. Fatty-Acid- Coenzyme A Ligase (Hexadecenoate) (EC 3.1.2.14), encoded by ACSL1 or ACSBG2.
- H2O + Palmitoleyl Coenzyme A -> H+ + CoA + Hexadecenoate (N-C16:1) in the cytosol. Palmitoyl Coenzyme A Hydrolase (EC 3.1.2.2), encoded by ACOT7 or ACOT2 or BAAT or ACOT4 or ACOT1 or ACOT6 or LOC344967.
Boundary reactions, cytosol, both ways: Decenoyl Coenzyme A; Octenoyl Coenzyme A; Trans-Dodec-2-Enoyl Coenzyme A; Decadienoyl Coenzyme A; Octadecenoyl Coenzyme A; Tetradecadienoyl Coenzyme A; Tetradecenoyl Coenzyme A.
Boundary reactions, extracellular space, both ways: Decanoate (N-C10:0); Cis,Cis-11,14-Eicosadienoic Acid.